Lactobacillus rhamnosus strain Lrh26 (Tjmoutinho/Lactobacillus): Tryptophan metabolism
Organism: Lacticaseibacillus rhamnosus
4 reactions and 3 genes.
The model file names no subsystems; reactions are grouped by the subsystem or pathway that their identifiers have in BiGG, VMH, KEGG or MetaCyc, so a group may be only a fragment of its pathway.

1. rxn03366 (rxn03366_c), EC 1.2.1.-
   H2O + NADP + 5-(2'-Formylethyl)-4,6-dihydroxypicolinate <-> NADPH + 2 H+ + 5-(2'-Carboxyethyl)-4,6-dihydroxypicolinate  (cytosol)
   Genes: 47715_._142_._peg_._165

2. rxn03365 (rxn03365_c), EC 1.2.1.-
   H2O + NAD + 5-(2'-Formylethyl)-4,6-dihydroxypicolinate <-> NADH + 2 H+ + 5-(2'-Carboxyethyl)-4,6-dihydroxypicolinate  (cytosol)
   Genes: 47715_._142_._peg_._165

3. 2-oxoadipate dehydrogenase complex (rxn01418_c), EC 1.2.4.2, 1.8.1.4, 2.3.1.61
   NAD + CoA + H+ + 2-Oxoadipate <-> NADH + CO2 + Glutaryl-CoA  (cytosol)
   Genes: 47715_._142_._peg_._1120

4. Indole-3-acetamide amidohydrolase (rxn02222_c), EC 3.5.1.4
   H2O + Indole-3-acetamide -> NH3 + Indoleacetate  (cytosol)
   Genes: 47715_._142_._peg_._302